Arginine and proline metabolism in Staphylococcus epidermidis VCU144
Subsystem of AGORA2 Staphylococcus epidermidis VCU144, a genome-scale metabolic model of Staphylococcus epidermidis VCU144, version 2.01. It holds 36 reactions and 56 genes.

- 1-Pyrroline-4-hydroxy-2-carboxylate + H2O + H+ <-> 2,5-Dioxopentanoate + Ammonium in the cytosol. 1-Pyrroline-4-hydroxy-2-carboxylate aminohydrolase (decyclizing) (EC 3.5.4.22), encoded by SEVCU144_RS08680. MetaNetX MNXR93752.
- 5-Deoxyadenosine + H2O -> 5-deoxyribose + Adenine in the cytosol. 5-deoxyadenosine nuclosidase, no gene assigned.
- N(2)-acetyl-L-ornithine + 2-Oxoglutarate <-> 2-acetamido-5-oxopentanoate + L-glutamate in the cytosol. acetylornithine transaminase (EC 2.6.1.11), encoded by 904347.3.1591_7.peg. MetaNetX MNXR30610.
- N(2)-acetyl-L-ornithine + L-glutamate <-> N-acetyl-L-glutamate(2-) + Ornithine in the cytosol. ornithine transacetylase (EC 2.3.1.35), encoded by 904347.3.125_17.peg or 904347.3.430_17.peg. MetaNetX MNXR32051.
- N-acetyl-L-glutamate(2-) + ATP -> N-acetyl-L-gamma-glutamyl phosphate(3-) + ADP in the cytosol. acetylglutamate kinase (EC 2.7.2.8), encoded by 904347.3.1589_19_1.peg or 904347.3.1590_19_1.peg. MetaNetX MNXR382.
- 4-Aminobutanoate + L-arginine <-> 4-Guanidinobutanoate + Ornithine in the cytosol. L-Arginine:glycine amidinotransferase, encoded by SEVCU144_RS08645 or WP_002467853.1.
- Ornithine -> Ammonium + L-proline in the cytosol. ornithine cyclodeaminase (EC 4.3.1.12), encoded by 904347.3.688.peg. MetaNetX MNXR83536.
- NADP+ + L-proline <-> 1-Pyrroline-5-carboxylate + 2 H+ + NADPH in the cytosol. L-ProlineNADP+ 5-oxidoreductase (EC 1.5.1.2), encoded by SEVCU144_RS03825 or WP_002468399.1. MetaNetX MNXR7299.
- NAD+ + L-proline -> 1-Pyrroline-5-carboxylate + 2 H+ + NADH in the cytosol. L-ProlineNAD+ 5-Oxidoreductase (EC 1.5.1.2, 1.5.99.8), encoded by SEVCU144_RS03825 or WP_002468399.1. Rhea 14108; KEGG R01248; MetaNetX MNXR102303.
- FAD + L-proline -> 1-Pyrroline-5-carboxylate + FADH2 + H+ in the cytosol. Proline Dehydrogenase (EC 1.5.-.-, 1.5.99.8), encoded by SEVCU144_RS08700. KEGG R10507; MetaNetX MNXR103187.
- 2-Oxoglutarate + Ornithine -> L-Glutamate 5-semialdehyde + L-glutamate in the cytosol. ornithine transaminase (EC 2.6.1.13), encoded by WP_002467857.1. MetaNetX MNXR32050.
- S-Adenosyl-L-methionine + H+ -> S-Adenosylmethioninamine + CO2 in the cytosol. Adenosylmethionine Decarboxylase (EC 4.1.1.50), no gene assigned. Rhea 15984; KEGG R00178; MetaNetX MNXR95455.
- Allophanate + H2O + 3 H+ -> 2 CO2 + 2 Ammonium in the cytosol. allophanate hydrolase (EC 3.5.1.54), encoded by (EQW00_RS10180 [WP_001830356.1] or EQW00_RS10175 [WP_001830359.1] or WP_002468417.1 or WP_002468371.1) or ((SEVCU144_RS00425 or SEVCU144_RS03335) and (SEVCU144_RS00430 or SEVCU144_RS03340)). MetaNetX MNXR81667.
- 4-Guanidinobutanamide + H2O -> 4-Guanidinobutanoate + Ammonium in the cytosol. amidase (EC 3.5.1.4), encoded by SEVCU144_RS04165. MetaNetX MNXR81677.
- H2O + 2-Phenylacetamide -> Ammonium + phenylacetate in the cytosol. amidase (EC 3.5.1.4), encoded by SEVCU144_RS04165. MetaNetX MNXR81678.
- Acetamide + H2O -> Acetate + Ammonium in the cytosol. amidase (EC 3.5.1.4), encoded by SEVCU144_RS04165. MetaNetX MNXR81680.
- Acrylamide + H2O -> acrylate + Ammonium in the cytosol. amidase (EC 3.5.1.4), encoded by SEVCU144_RS04165. MetaNetX MNXR81681.
- L-arginine + H2O -> L-citrulline + Ammonium in the cytosol. Arginine deiminase (EC 3.5.3.6), encoded by (WP_002467792.1 or arcA [WP_000249804.1] or SEVCU144_RS10080 or SEVCU144_RS09020) or (WP_002467792.1 or SEVCU144_RS09020 or arcA [WP_000249804.1] or SEVCU144_RS10080). MetaNetX MNXR81722.
- L-arginine + H+ -> agmatinium(2+) + CO2 in the cytosol. arginine decarboxylase (EC 4.1.1.19), encoded by SEVCU144_RS01180. MetaNetX MNXR778.
- agmatinium(2+) + ATP <-> ADP + 2 H+ + N4-Phosphoagmatine in the cytosol. ATP:agmatine N4-phosphotransferase, encoded by SEVCU144_RS07705.
- ATP + CO2 + Ammonium <-> ADP + Carbamoyl phosphate + 2 H+ in the cytosol. Carbamate kinase (EC 2.7.2.2), encoded by SEVCU144_RS10060 or WP_002467608.1 or SEVCU144_RS10505 or WP_000036757.1. MetaNetX MNXR81878.
- N(2)-acetyl-L-ornithine + Carbamoyl phosphate -> N-Acetyl-L-citrulline + phosphate in the cytosol. N-acetylornithine carbamoyltransferase (EC 2.1.3.9), encoded by WP_002468461.1 or SEVCU144_RS03020. MetaNetX MNXR8742.
- creatinine + H2O + H+ <-> N-Methylhydantoin + Ammonium in the cytosol. Creatinine iminohydrolase, encoded by SEVCU144_RS08690.
- 2-Oxoglutarate + erythro-4-hydroxy-L-glutamate(1-) -> 4-hydroxy-2-oxoglutarate(2-) + L-glutamate in the cytosol. L-Erythro-4-Hydroxyglutamate:2-Oxoglutarate Aminotransferase (EC 2.6.1.1), encoded by SEVCU144_RS07485. MetaNetX MNXR33771.
- gamma-glutamyl-gamma-butyraldehyde + H2O + NADP+ <-> gamma-glutamyl-gamma aminobutyric acid + 2 H+ + NADPH in the cytosol. gamma-glutamyl-gamma aminobutyric acid dehydrogenase (EC 1.2.1.-), encoded by EQW00_RS07295 [WP_001831123.1] or SEVCU144_RS07605. MetaNetX MNXR2598.
- gamma-glutamyl-gamma-butyraldehyde + H2O + NAD+ <-> gamma-glutamyl-gamma aminobutyric acid + 2 H+ + NADH in the cytosol. Gamma-glutamyl-gamma aminobutyric acid dehydrogenase, NAD (EC 1.2.1.-), encoded by SEVCU144_RS07605 or EQW00_RS07295 [WP_001831123.1]. MetaNetX MNXR85589.
- 5-Methylthioadenosine + H2O -> 5-Methylthio-D-ribose + Adenine in the cytosol. methylthioadenosine nucleosidase (EC 3.2.2.16), encoded by SEVCU144_RS03365 and SEVCU144_RS03365. MetaNetX MNXR3638.
- L-arginine + H+ + NADPH + O2 -> H2O + NADP+ + N-(omega)-Hydroxyarginine in the cytosol. Nitric Oxide Synthase (Intermediate Forming) (EC 1.14.13.39), encoded by SEVCU144_RS06295. MetaNetX MNXR102006.
- NADPH + 2 N-(omega)-Hydroxyarginine + 2 O2 -> 2 L-citrulline + 2 H2O + H+ + NADP+ + 2 Nitric oxide in the cytosol. N-(omega)-Hydroxyarginine,NADPH:oxygen oxidoreductase (nitric-oxide-forming) (EC 1.14.13.165), encoded by SEVCU144_RS06295. MetaNetX MNXR79457.
- trans-4-hydroxy-L-proline + FAD <-> L-1-Pyrroline-3-hydroxy-5-carboxylate + FADH2 + H+ in the cytosol. Proline dehydrogenase (trans-4-Hydroxy-L-proline) (EC 1.5.99.8), encoded by SEVCU144_RS08700 or SEVCU144_RS10050. MetaNetX MNXR85051.
- Putrescine + Spermidine <-> trimethylenediaminium + Homospermidine in the cytosol. Spermidine:putrescine 4-aminobutyltransferase, encoded by WP_002468661.1 or WP_002468042.1 or SEVCU144_RS01090.
- 2 Putrescine <-> Homospermidine + Ammonium in the cytosol. Putrescine:putrescine 4-aminobutyltransferase (ammonia-forming), encoded by WP_002468042.1 or WP_002468661.1 or SEVCU144_RS01090.
- 2 H2O + 2 H+ + N2-Succinyl-L-arginine -> CO2 + 2 Ammonium + N2-Succinyl-L-ornithine in the cytosol. Succinylarginine dihydrolase (EC 2.6.1.69), encoded by arcA [WP_000249804.1] or SEVCU144_RS10080 or SEVCU144_RS09020 or WP_002467792.1. MetaNetX MNXR84149.
- Acetyl-CoA + Spermidine -> N(1)-acetylspermidinium(2+) + CoA + H+ in the cytosol. Spermidine acetyltransferase (EC 2.3.1.57), encoded by WP_001832188.1 or SEVCU144_RS01175. MetaNetX MNXR104491.
- Acetyl-CoA + Spermidine -> CoA + H+ + N(8)-acetylspermidinium(2+) in the cytosol. Spermidine acetyltransferase (N8) (EC 2.3.1.57, 2.6.1.29), encoded by WP_001832188.1 or SEVCU144_RS01175. MetaNetX MNXR104492.
- H2O + 2 H+ + Urea -> CO2 + 2 Ammonium in the cytosol. urease (EC 3.5.1.5), encoded by (SEVCU144_RS09155 and SEVCU144_RS09150 and SEVCU144_RS09160) or ((SEVCU144_RS09135 or WP_002467736.1) and SEVCU144_RS09130 and (ureE [WP_001832382.1] or SEVCU144_RS09145) and (SEVCU144_RS09140 or WP_001832407.1)). MetaNetX MNXR84402.